# Tryptophan metabolism - Plasmodium falciparum Dd2
KEGG pathway pfd00380
Organism: Plasmodium falciparum Dd2 (Eukaryotes > Protists > Alveolates > Apicomplexans)
Projected from a reference pathway through KEGG orthologs, so not all of it need apply to this organism.
Class: Metabolism > Amino acid metabolism

[Reactions]
  2-Oxoadipate => Glutaryl-CoA. 2-Oxoadipate + CoA + NAD+ <=> Glutaryl-CoA + CO2 + NADH + H+ (R01933, EC 1.2.1.-). Catalysed by dihydrolipoyl dehydrogenase: PFDG_01917, PFDG_01826; 2-oxoglutarate dehydrogenase E2 component (dihydrolipoamide succinyltransferase): PFDG_00626.
  Acetoacetyl-CoA => Acetyl-CoA. 2 Acetyl-CoA <=> CoA + Acetoacetyl-CoA (R00238, EC 2.3.1.9). Catalysed by acetyl-CoA C-acetyltransferase: PFDG_01010.
